Pathway: Nitrogen metabolism - Halorhabdus sp. CBA1104
KEGG pathway hala00910
Organism: Halorhabdus sp. CBA1104 (Prokaryotes > Archaea > Methanobacteriota > Halorhabdus)
The steps and any description are KEGG's general ones. This genome's genes are matched to them by orthology.
Class: Metabolism > Energy metabolism

The biological process of the nitrogen cycle is a complex interplay among many microorganisms catalyzing different reactions, where nitrogen is found in various oxidation states ranging from +5 in nitrate to -3 in ammonia. The core nitrogen cycle involves four reduction pathways and two oxidation pathways. Nitrogen fixation is the process of reducing atmospheric molecular nitrogen to ammonia, a biologically useful reduced form incorporated into amino acids and other vital compounds. The ability of fixing atmospheric nitrogen by the nitrogenase enzyme complex is present in restricted prokaryotes (diazotrophs). The other reduction pathways are assimilatory nitrate reduction and dissimilatory nitrate reduction both for conversion to ammonia, and denitrification. Denitrification is a respiration in which nitrate or nitrite is reduced as a terminal electron acceptor under low oxygen or anoxic conditions, producing gaseous nitrogen compounds (N2, NO and N2O) to the atmosphere. The two oxidation pathways are nitrification and anaerobic ammonium oxidation (anammox). Nitrification is the oxidation of ammonia (NH3) with oxygen into nitrite followed by the oxidation of nitrite into nitrate. The first step is performed by ammonia-oxidizing microorganisms (e.g., Nitrosomonas and Nitrosococcus) and the second step by nitrite-oxidizing microorganisms (e.g., Nitrobacter). Anammox is a biochemical process of oxidizing ammonium (NH4+) into dinitrogen gas (N2) using nitrite as an electron acceptor. It occurs in the anammoxosome, a membrane bound compartment inside the cytoplasm, of anammox bacteria (e.g., Planctomycetes).

[Assimilatory nitrate reduction, nitrate => ammonia (module M00531, partly present)]
Step 1: Nitrate <=> Nitrite. Nitrite + Acceptor + H2O <=> Nitrate + Reduced acceptor (R00798, EC 1.7.99.-). Catalysed by nitrate reductase / nitrite oxidoreductase, alpha subunit: Hrd1104_12080; nitrate reductase / nitrite oxidoreductase, beta subunit: Hrd1104_12085.
Step 2: Nitrite => Ammonia. Ammonia + 2 H2O + 6 Oxidized ferredoxin <=> Nitrite + 6 Reduced ferredoxin + 6 H+ (R00790, EC 1.7.7.1). Catalysed by ferredoxin-nitrite reductase: Hrd1104_09215, Hrd1104_11580.

[Further reactions]
  Nitrite => Nitric oxide. Nitric oxide + H2O + Ferricytochrome c <=> Nitrite + Ferrocytochrome c + H+ (R00783, EC 1.7.2.1). Catalysed by nitrite reductase (NO-forming): nirK (Hrd1104_09250).
  Nitrite => Nitric oxide. Nitric oxide + H2O + Oxidized azurin <=> Nitrite + Reduced azurin + H+ (R00785, EC 1.7.2.1). Catalysed by nitrite reductase (NO-forming): nirK.
  Nitrate => Nitrite. Nitrate + Hydroquinone <=> Nitrite + Quinone + H2O (R09497, EC 1.7.5.1). Catalysed by nitrate reductase / nitrite oxidoreductase, alpha subunit: Hrd1104_12080; nitrate reductase / nitrite oxidoreductase, beta subunit: Hrd1104_12085.
  Ammonia => L-Glutamine. ATP + L-Glutamate + Ammonia <=> ADP + Orthophosphate + L-Glutamine (R00253, EC 6.3.1.2). Catalysed by glutamine synthetase: glnA (Hrd1104_12560).
  L-Glutamine => L-Glutamate. 2 L-Glutamate + 2 Oxidized ferredoxin <=> L-Glutamine + 2-Oxoglutarate + 2 Reduced ferredoxin + 2 H+ (R00021, EC 1.4.7.1). Catalysed by glutamate synthase (ferredoxin): Hrd1104_06280.
  L-Glutamate <=> Ammonia. L-Glutamate + NAD+ + H2O <=> 2-Oxoglutarate + Ammonia + NADH + H+ (R00243, EC 1.4.1.3). Catalysed by glutamate dehydrogenase (NAD(P)+): Hrd1104_04685.
  L-Glutamate <=> Ammonia. L-Glutamate + NADP+ + H2O <=> 2-Oxoglutarate + Ammonia + NADPH + H+ (R00248, EC 1.4.1.13, 1.4.1.3). Catalysed by glutamate dehydrogenase (NAD(P)+): Hrd1104_04685; glutamate synthase (NADPH) small chain: Hrd1104_06275.
  L-Glutamine => L-Glutamate. 2 L-Glutamate + NADP+ <=> L-Glutamine + 2-Oxoglutarate + NADPH + H+ (R00114, EC 1.4.1.13). Catalysed by glutamate synthase (NADPH) small chain: Hrd1104_06275.
  CO2 => HCO3-. HCO3- + H+ <=> CO2 + H2O (R10092, EC 4.2.1.1). Catalysed by carbonic anhydrase: Hrd1104_05490.
  Hydroxylamine => Ammonia. Ammonia + NAD+ + H2O <=> Hydroxylamine + NADH + H+ (R00143, EC 1.7.99.1). Catalysed by hydroxylamine reductase: hcp (Hrd1104_09955).

[Compounds on the reference map, across all species]
Oxygen; CO2; Ammonia; L-Glutamate; Formate; L-Glutamine; Nitrite; Carbamoyl phosphate; Hydroxylamine; Nitrate; HCO3-; Formamide; Nitric oxide; Nitrogen; Nitrile; Nitrous oxide; Cyanate; Carbamate; Hydrazine; Nitroalkane

[Related pathways]
  Arginine biosynthesis; Alanine, aspartate and glutamate metabolism; Cyanoamino acid metabolism; Glyoxylate and dicarboxylate metabolism; Methane metabolism; Other carbon fixation pathways
